One subsystem of AGORA2 Enterococcus faecalis 12107, a genome-scale metabolic model of Enterococcus faecalis 12107, version 2.01: 12 reactions and 18 genes.

- S-Adenosyl-L-homocysteine + Water ⇌ Adenine + S-Ribosyl-L-homocysteine in the cytosol. S-adenosylhomocysteine nucleosidase reversible (EC 3.2.2.9), encoded by UMM_RS14265 and UMM_RS14265. MetaNetX MNXR579.
- S-Ribosyl-L-homocysteine → 4,5-dihydroxy-2,3-pentanedione + L-homocysteine in the cytosol. S-ribosylhomocysteine cleavage enzyme (EC 4.4.1.21), encoded by UMM_RS08675. MetaNetX MNXR4623.
- L-homocysteine + L-serine → L-cystathionine + Water in the cytosol. Cystathionine Beta-Synthase (EC 4.2.1.22), encoded by 1158664.3.1357_5.peg or 1158664.3.315_8.peg. Rhea 10115; KEGG R01290; MetaNetX MNXR97019.
- L-cystathionine + Water → 2-Oxobutanoate + L-cysteine + Ammonium in the cytosol. Cystathionine G-Lyase (EC 4.4.1.1), encoded by UMM_RS05040. Rhea 14008; KEGG R01001; MetaNetX MNXR97012.
- L-cysteine + Water → Hydrogen sulfide + Ammonium + Pyruvate in the cytosol. Cysteine Desulfhydrase (EC 4.4.1.1), encoded by UMM_RS05040 or (UMM_RS16875 or UMM_RS15255). MetaNetX MNXR82085.
- O-Acetyl-L-serine + Hydrogen sulfide → Acetate + L-cysteine + proton in the cytosol. cysteine synthase (EC 2.5.1.47), encoded by 1158664.3.1357_5.peg or 1158664.3.315_8.peg. MetaNetX MNXR30965.
- O-Acetyl-L-serine + Reduced thioredoxin + thiosulfate(2-) ⇌ Acetate + L-cysteine + proton + Sulfite + Oxidized thioredoxin in the cytosol. cysteine synthase (Thiosulfate) (EC 2.5.1.47), encoded by UMM_RS10360. MetaNetX MNXR82091.
- L-Methionine Sulfoxide + Reduced thioredoxin ⇌ Water + L-methionine + Oxidized thioredoxin in the cytosol. L-methionine-S-oxide reductase, reversible (EC 1.8.4.13, 1.8.4.14), encoded by UMM_RS10835. MetaNetX MNXR83306.
- ATP + Water + L-methionine → S-Adenosyl-L-methionine + hydrogenphosphate + Diphosphate in the cytosol. Methionine Adenosyltransferase (EC 2.5.1.6), encoded by UMM_RS06460. Rhea 21083; KEGG R00177; MetaNetX MNXR101407.
- L-cystathionine + Water → L-homocysteine + Ammonium + Pyruvate in the cytosol. cystathionine b-lyase (EC 4.4.1.8), encoded by 1158664.3.2318_18.peg or 1158664.3.2647_18.peg. MetaNetX MNXR93712.
- Acetyl-CoA + L-serine → O-Acetyl-L-serine + Coenzyme A in the cytosol. Serine acetyltransferase (EC 2.3.1.30), encoded by 1158664.3.112_1.peg or 1158664.3.981_3.peg. MetaNetX MNXR4808.
- L-serine → Ammonium + Pyruvate in the cytosol. L-Serine Ammonia-Lyase Ec:4.3.1.17, encoded by (UMM_RS04075 or UMM_RS14385) and (UMM_RS04080 or UMM_RS14390). MetaNetX MNXR84190.

Genes: UMM_RS14265, UMM_RS05040, UMM_RS16875, UMM_RS15255, 1158664.3.1357_5.peg, 1158664.3.315_8.peg, UMM_RS10360, 1158664.3.2318_18.peg, 1158664.3.2647_18.peg, UMM_RS06460, UMM_RS10835, UMM_RS08675, 1158664.3.112_1.peg, 1158664.3.981_3.peg, UMM_RS04075, UMM_RS14385, UMM_RS04080, UMM_RS14390

Subsystem: Methionine and cysteine metabolism